A KEGG organism pathway
Organism: Klebsiella electrica (Prokaryotes > Bacteria > Enterobacteria > Klebsiella)
The steps and any description are KEGG's general ones. This genome's genes are matched to them by orthology.

Reaction sequence 1
(1) beta-D-Glucose 6-phosphate => D-Glucono-1,5-lactone 6-phosphate. beta-D-Glucose 6-phosphate + NADP+ <=> D-Glucono-1,5-lactone 6-phosphate + NADPH + H+ (R02736, EC 1.1.1.363, 1.1.1.49). Catalysed by glucose-6-phosphate 1-dehydrogenase: zwf (electrica_01874). Alternatively: beta-D-Glucose 6-phosphate + NAD+ <=> D-Glucono-1,5-lactone 6-phosphate + NADH + H+ (R10907, EC 1.1.1.363). Catalysed by glucose-6-phosphate 1-dehydrogenase: zwf.
(2) D-Glucono-1,5-lactone 6-phosphate => 6-Phospho-D-gluconate. D-Glucono-1,5-lactone 6-phosphate + H2O <=> 6-Phospho-D-gluconate (R02035, EC 3.1.1.31). Catalysed by 6-phosphogluconolactonase: pgl_1 (electrica_03560), pgl_2 (electrica_04564).
(3) 6-Phospho-D-gluconate => D-Ribulose 5-phosphate. 6-Phospho-D-gluconate + NADP+ <=> D-Ribulose 5-phosphate + CO2 + NADPH + H+ (R01528, EC 1.1.1.44). Catalysed by 6-phosphogluconate dehydrogenase: gnd (electrica_01687). Alternatively: 6-Phospho-D-gluconate + NAD+ <=> D-Ribulose 5-phosphate + CO2 + NADH + H+ (R10221, EC 1.1.1.343). Catalysed by 6-phosphogluconate dehydrogenase: gnd.
(4) D-Ribulose 5-phosphate <=> D-Xylulose 5-phosphate (R01529, EC 5.1.3.1). Catalysed by ribulose-phosphate 3-epimerase: rpe (electrica_00346).
(5) From the product of step 3: D-Ribulose 5-phosphate <=> D-Ribose 5-phosphate. D-Ribose 5-phosphate <=> D-Ribulose 5-phosphate (R01056, EC 5.3.1.6). Catalysed by ribose 5-phosphate isomerase A: rpiA (electrica_00764); ribose 5-phosphate isomerase B: ywlF (electrica_03128).
(6) D-Ribose 5-phosphate + D-Xylulose 5-phosphate <=> Sedoheptulose 7-phosphate + D-Glyceraldehyde 3-phosphate. Sedoheptulose 7-phosphate + D-Glyceraldehyde 3-phosphate <=> D-Ribose 5-phosphate + D-Xylulose 5-phosphate (R01641, EC 2.2.1.1). Catalysed by transketolase: tktA_1 (electrica_00756), tktB_1 (electrica_01338), tktA_2 (electrica_01458), dxs_1 (electrica_01459), tktA_3 (electrica_03126), tktB_2 (electrica_03384), dxs_2 (electrica_03385).
(7) Sedoheptulose 7-phosphate + D-Glyceraldehyde 3-phosphate <=> D-Erythrose 4-phosphate + D-Fructose 6-phosphate (R08575, EC 2.2.1.2). Catalysed by transaldolase: tal (electrica_04316).
(8) D-Erythrose 4-phosphate + D-Xylulose 5-phosphate <=> D-Fructose 6-phosphate + D-Glyceraldehyde 3-phosphate. D-Fructose 6-phosphate + D-Glyceraldehyde 3-phosphate <=> D-Erythrose 4-phosphate + D-Xylulose 5-phosphate (R01067, EC 2.2.1.1). Catalysed by transketolase: tktA_1, tktB_1, tktA_2, dxs_1, tktA_3, tktB_2, dxs_2.
(9) D-Fructose 6-phosphate <=> alpha-D-Glucose 6-phosphate. alpha-D-Glucose 6-phosphate <=> D-Fructose 6-phosphate (R13199, EC 5.3.1.9). Catalysed by glucose-6-phosphate isomerase: pgi (electrica_04772).
(10) alpha-D-Glucose 6-phosphate <=> beta-D-Glucose 6-phosphate (R02739, EC 5.3.1.9). Catalysed by glucose-6-phosphate isomerase: pgi.

Reaction sequence 2
(1) alpha-D-Glucose => alpha-D-Glucose 6-phosphate. ATP + alpha-D-Glucose <=> ADP + alpha-D-Glucose 6-phosphate (R01786, EC 2.7.1.2). Catalysed by glucokinase: glk (electrica_01383).
(2) alpha-D-Glucose 6-phosphate <=> D-Fructose 6-phosphate. Reaction R13199 (pgi), as in step 9 of reaction sequence 1.
(3) D-Fructose 6-phosphate => D-Fructose 1,6-bisphosphate. ATP + D-Fructose 6-phosphate <=> ADP + D-Fructose 1,6-bisphosphate (R00756, EC 2.7.1.11). Catalysed by 6-phosphofructokinase 1: pfkA_1 (electrica_04960), pfkA_2 (electrica_04985); 6-phosphofructokinase 2: pfkB (electrica_02087).
(4) D-Fructose 1,6-bisphosphate <=> Glycerone phosphate + D-Glyceraldehyde 3-phosphate (R01068, EC 4.1.2.13). Catalysed by fructose-bisphosphate aldolase, class II: gatY (electrica_00072), fbaA_1 (electrica_00073), fbaA_2 (electrica_00759), fbaA_3 (electrica_04982); fructose-bisphosphate aldolase, class I: fbaB (electrica_01609).
(5) Glycerone phosphate <=> D-Glyceraldehyde 3-phosphate. D-Glyceraldehyde 3-phosphate <=> Glycerone phosphate (R01015, EC 5.3.1.1). Catalysed by triosephosphate isomerase (TIM): tpiA (electrica_00088).
(6) D-Glyceraldehyde 3-phosphate <=> 3-Phospho-D-glyceroyl phosphate. D-Glyceraldehyde 3-phosphate + Orthophosphate + NAD+ <=> 3-Phospho-D-glyceroyl phosphate + NADH + H+ (R01061, EC 1.2.1.12). Catalysed by glyceraldehyde 3-phosphate dehydrogenase (phosphorylating): gap_1 (electrica_01984), gap_2 (electrica_02701).
(7) 3-Phospho-D-glyceroyl phosphate <=> 3-Phospho-D-glycerate. ATP + 3-Phospho-D-glycerate <=> ADP + 3-Phospho-D-glyceroyl phosphate (R01512, EC 2.7.2.3). Catalysed by phosphoglycerate kinase: pgk (electrica_00758).
(8) 3-Phospho-D-glycerate <=> 2-Phospho-D-glycerate. 2-Phospho-D-glycerate <=> 3-Phospho-D-glycerate (R01518, EC 5.4.2.11, 5.4.2.12). Catalysed by 2,3-bisphosphoglycerate-dependent phosphoglycerate mutase: gpmA (electrica_03572); 2,3-bisphosphoglycerate-independent phosphoglycerate mutase: gpmI (electrica_00133); 2,3-bisphosphoglycerate-dependent phosphoglycerate mutase: pspA_2 (electrica_03058), pspB_2 (electrica_04328).
(9) 2-Phospho-D-glycerate <=> Phosphoenolpyruvate. 2-Phospho-D-glycerate <=> Phosphoenolpyruvate + H2O (R00658, EC 4.2.1.11). Catalysed by enolase 1/2/3: eno (electrica_00936).
(10) Phosphoenolpyruvate => Pyruvate. ATP + Pyruvate <=> ADP + Phosphoenolpyruvate (R00200, EC 2.7.1.40). Catalysed by pyruvate kinase: pykA (electrica_01872), pykF (electrica_02123).

Reaction sequence 3
(1) Acetyl-CoA + Oxaloacetate <=> Citrate. Citrate + CoA <=> Acetyl-CoA + H2O + Oxaloacetate (R00351, EC 2.3.3.1). Catalysed by citrate synthase: gltA_1 (electrica_03601), gltA_2 (electrica_03803).
(2) Citrate => Isocitrate. Citrate <=> cis-Aconitate + H2O (R01325, EC 4.2.1.3). Catalysed by aconitate hydratase 2 / 2-methylisocitrate dehydratase: acnB_2 (electrica_04215); aconitate hydratase A / 2-methylisocitrate dehydratase: acnA (electrica_02938). Then: Isocitrate <=> cis-Aconitate + H2O (R01900, EC 4.2.1.3). Catalysed by aconitate hydratase 2 / 2-methylisocitrate dehydratase: acnB_2; aconitate hydratase A / 2-methylisocitrate dehydratase: acnA. Alternatively: Citrate <=> Isocitrate (R01324, EC 4.2.1.3). Catalysed by aconitate hydratase 2 / 2-methylisocitrate dehydratase: acnB_2; aconitate hydratase A / 2-methylisocitrate dehydratase: acnA.
(3) Isocitrate => 2-Oxoglutarate. Isocitrate + NADP+ <=> Oxalosuccinate + NADPH + H+ (R01899, EC 1.1.1.42). Catalysed by isocitrate dehydrogenase: icd (electrica_03084). Then: Oxalosuccinate <=> 2-Oxoglutarate + CO2 (R00268, EC 1.1.1.42). Catalysed by isocitrate dehydrogenase: icd. Alternatively: Isocitrate + NADP+ <=> 2-Oxoglutarate + CO2 + NADPH + H+ (R00267, EC 1.1.1.42). Catalysed by isocitrate dehydrogenase: icd.
(4) 2-Oxoglutarate + Enzyme N6-(lipoyl)lysine => [Dihydrolipoyllysine-residue succinyltransferase] S-succinyldihydrolipoyllysine. 2-Oxoglutarate + Thiamin diphosphate <=> 3-Carboxy-1-hydroxypropyl-ThPP + CO2 (R00621, EC 1.2.4.2). Catalysed by 2-oxoglutarate dehydrogenase E1 component: sucA (electrica_03596). Then: 3-Carboxy-1-hydroxypropyl-ThPP + Enzyme N6-(lipoyl)lysine <=> [Dihydrolipoyllysine-residue succinyltransferase] S-succinyldihydrolipoyllysine + Thiamin diphosphate (R03316, EC 1.2.4.2). Catalysed by 2-oxoglutarate dehydrogenase E1 component: sucA. Alternatively: 2-Oxoglutarate + Enzyme N6-(lipoyl)lysine <=> [Dihydrolipoyllysine-residue succinyltransferase] S-succinyldihydrolipoyllysine + CO2 (R01700, EC 1.2.4.2). Catalysed by 2-oxoglutarate dehydrogenase E1 component: sucA.
(5) [Dihydrolipoyllysine-residue succinyltransferase] S-succinyldihydrolipoyllysine => Succinyl-CoA + Enzyme N6-(dihydrolipoyl)lysine. Succinyl-CoA + Enzyme N6-(dihydrolipoyl)lysine <=> CoA + [Dihydrolipoyllysine-residue succinyltransferase] S-succinyldihydrolipoyllysine (R02570, EC 2.3.1.61). Catalysed by 2-oxoglutarate dehydrogenase E2 component (dihydrolipoamide succinyltransferase): sucB (electrica_03595).
(6) Enzyme N6-(dihydrolipoyl)lysine => Enzyme N6-(lipoyl)lysine. Enzyme N6-(dihydrolipoyl)lysine + NAD+ <=> Enzyme N6-(lipoyl)lysine + NADH + H+ (R07618, EC 1.8.1.4). Catalysed by dihydrolipoyl dehydrogenase: lpd (electrica_04074), lpdA (electrica_04217).
(7) Succinyl-CoA <=> Succinate. ATP + Succinate + CoA <=> ADP + Orthophosphate + Succinyl-CoA (R00405, EC 6.2.1.5). Catalysed by succinyl-CoA synthetase alpha subunit: sucD (electrica_03593); succinyl-CoA synthetase beta subunit: sucC (electrica_03594).
(8) Succinate <=> Fumarate. Quinone + Succinate <=> Hydroquinone + Fumarate (R02164, EC 1.3.5.1). Catalysed by succinate dehydrogenase flavoprotein subunit: sdhA (electrica_03598); succinate dehydrogenase iron-sulfur subunit: sdhB (electrica_03597); succinate dehydrogenase cytochrome b subunit: sdhC (electrica_03600); succinate dehydrogenase membrane anchor subunit: sdhD (electrica_03599); succinate dehydrogenase flavoprotein subunit: frdA (electrica_04657); succinate dehydrogenase iron-sulfur subunit: frdB (electrica_04658); succinate dehydrogenase subunit C: frdC (electrica_04659); succinate dehydrogenase subunit D: frdD (electrica_04660).
(9) Fumarate <=> (S)-Malate. (S)-Malate <=> Fumarate + H2O (R01082, EC 4.2.1.2). Catalysed by fumarate hydratase, class I: fumA (electrica_02307), fumB (electrica_02338); fumarate hydratase, class II: fumC (electrica_02308).
(10) (S)-Malate => Oxaloacetate. (S)-Malate + NAD+ <=> Oxaloacetate + NADH + H+ (R00342, EC 1.1.1.37). Catalysed by malate dehydrogenase: mdh (electrica_00461). Alternatively: (S)-Malate + Quinone <=> Oxaloacetate + Hydroquinone (R00361, EC 1.1.5.4). Catalysed by malate dehydrogenase (quinone): mqo_1 (electrica_01514), mqo_2 (electrica_02345).

Reaction sequence 4
(1) Acetyl-CoA + Oxaloacetate <=> Citrate. Reaction R00351 (gltA_1, gltA_2), as in step 1 of reaction sequence 3.
(2) Citrate => cis-Aconitate. Reaction R01325 (acnB_2, acnA), as in step 2 of reaction sequence 3.
(3) cis-Aconitate => Isocitrate. Reaction R01900 (acnB_2, acnA), as in step 2 of reaction sequence 3.
(4) Isocitrate => Glyoxylate. Isocitrate <=> Succinate + Glyoxylate (R00479, EC 4.1.3.1). Catalysed by isocitrate/methylisocitrate lyase: aceA (electrica_04792).
(5) Acetyl-CoA + Glyoxylate <=> (S)-Malate. (S)-Malate + CoA <=> Acetyl-CoA + H2O + Glyoxylate (R00472, EC 2.3.3.9). Catalysed by malate synthase: aceB (electrica_04793).
(6) (S)-Malate <=> Oxaloacetate. Reaction R00342 (mdh), as in step 10 of reaction sequence 3.

Reaction sequence 5
(1) beta-D-Glucose 6-phosphate => D-Glucono-1,5-lactone 6-phosphate. Reaction R02736 (zwf), as in step 1 of reaction sequence 1.
(2) D-Glucono-1,5-lactone 6-phosphate => 6-Phospho-D-gluconate. Reaction R02035 (pgl_1, pgl_2), as in step 2 of reaction sequence 1.
(3) 6-Phospho-D-gluconate => 2-Dehydro-3-deoxy-6-phospho-D-gluconate. 6-Phospho-D-gluconate <=> 2-Dehydro-3-deoxy-6-phospho-D-gluconate + H2O (R02036, EC 4.2.1.12). Catalysed by phosphogluconate dehydratase: edd (electrica_01875).
(4) 2-Dehydro-3-deoxy-6-phospho-D-gluconate <=> D-Glyceraldehyde 3-phosphate + Pyruvate (R05605, EC 4.1.2.14). Catalysed by 2-dehydro-3-deoxyphosphogluconate aldolase / (4S)-4-hydroxy-2-oxoglutarate aldolase: eda (electrica_01876).

Reaction sequence 6
(1) Glycine + Lipoylprotein <=> [Protein]-S8-aminomethyldihydrolipoyllysine + CO2 (R03425, EC 1.4.4.2). Catalysed by glycine cleavage system P protein (glycine dehydrogenase): gcvP (electrica_00776).
(2) [Protein]-S8-aminomethyldihydrolipoyllysine + Tetrahydrofolate <=> Dihydrolipoylprotein + 5,10-Methylenetetrahydrofolate + Ammonia (R04125, EC 2.1.2.10). Catalysed by glycine cleavage system T protein (aminomethyltransferase): gcvT (electrica_00774).
(3) Dihydrolipoylprotein => Lipoylprotein. Dihydrolipoylprotein + NAD+ <=> Lipoylprotein + NADH + H+ (R03815, EC 1.8.1.4). Catalysed by dihydrolipoyl dehydrogenase: lpd, lpdA.
(4) From the substrate of step 2: Glycine + Tetrahydrofolate => Ammonia + 5,10-Methylenetetrahydrofolate. Glycine + Tetrahydrofolate + NAD+ <=> 5,10-Methylenetetrahydrofolate + Ammonia + CO2 + NADH + H+ (R01221, EC 1.4.1.27). Catalysed by glycine cleavage system P protein (glycine dehydrogenase): gcvP; dihydrolipoyl dehydrogenase: lpd, lpdA; glycine cleavage system T protein (aminomethyltransferase): gcvT; glycine cleavage system H protein: gcvH (electrica_00775).

Reaction sequence 7
(1) 3-Phospho-D-glycerate => 3-Phosphonooxypyruvate. 3-Phospho-D-glycerate + NAD+ <=> 3-Phosphonooxypyruvate + NADH + H+ (R01513, EC 1.1.1.95). Catalysed by D-3-phosphoglycerate dehydrogenase / 2-oxoglutarate reductase: serA (electrica_00765).
(2) 3-Phosphonooxypyruvate => O-Phospho-L-serine. O-Phospho-L-serine + 2-Oxoglutarate <=> 3-Phosphonooxypyruvate + L-Glutamate (R04173, EC 2.6.1.52). Catalysed by phosphoserine aminotransferase: serC (electrica_03376).
(3) O-Phospho-L-serine => L-Serine. O-Phospho-L-serine + H2O <=> L-Serine + Orthophosphate (R00582, EC 3.1.3.3). Catalysed by phosphoserine phosphatase: serB_2 (electrica_04335).

Reaction sequence 8
(1) Pyruvate + Thiamin diphosphate => 2-(alpha-Hydroxyethyl)thiamine diphosphate. Pyruvate + Thiamin diphosphate <=> 2-(alpha-Hydroxyethyl)thiamine diphosphate + CO2 (R00014, EC 1.2.4.1). Catalysed by pyruvate dehydrogenase E1 component: aceE (electrica_04219).
(2) 2-(alpha-Hydroxyethyl)thiamine diphosphate + Enzyme N6-(lipoyl)lysine <=> [Dihydrolipoyllysine-residue acetyltransferase] S-acetyldihydrolipoyllysine + Thiamin diphosphate (R03270, EC 1.2.4.1). Catalysed by pyruvate dehydrogenase E1 component: aceE.
(3) [Dihydrolipoyllysine-residue acetyltransferase] S-acetyldihydrolipoyllysine => Acetyl-CoA + Enzyme N6-(dihydrolipoyl)lysine. Acetyl-CoA + Enzyme N6-(dihydrolipoyl)lysine <=> CoA + [Dihydrolipoyllysine-residue acetyltransferase] S-acetyldihydrolipoyllysine (R02569, EC 2.3.1.12). Catalysed by pyruvate dehydrogenase E2 component (dihydrolipoyllysine-residue acetyltransferase): pdhC (electrica_04073), aceF (electrica_04218).
  Alternative to steps 1-3: Pyruvate => Acetyl-CoA. Pyruvate + CoA + NAD+ <=> Acetyl-CoA + CO2 + NADH + H+ (R00209, EC 1.2.1.104). Catalysed by pyruvate dehydrogenase E1 component: aceE; dihydrolipoyl dehydrogenase: lpd, lpdA; pyruvate dehydrogenase E2 component (dihydrolipoyllysine-residue acetyltransferase): pdhC, aceF. Alternatively: 2 Reduced ferredoxin + Acetyl-CoA + CO2 + 2 H+ <=> 2 Oxidized ferredoxin + Pyruvate + CoA (R01196, EC 1.2.7.1). Catalysed by pyruvate-ferredoxin/flavodoxin oxidoreductase: nifJ_1 (electrica_02741), nifJ_2 (electrica_03291). Alternatively: Pyruvate + CoA + Oxidized flavodoxin <=> Acetyl-CoA + CO2 + Reduced flavodoxin (R10866, EC 1.2.8.1). Catalysed by pyruvate-ferredoxin/flavodoxin oxidoreductase: nifJ_1, nifJ_2.
(4) Enzyme N6-(dihydrolipoyl)lysine => Enzyme N6-(lipoyl)lysine. Reaction R07618 (lpd, lpdA), as in step 6 of reaction sequence 3.

Reaction sequence 9
(1) L-Serine => O-Acetyl-L-serine. L-Serine + Acetyl-CoA <=> O-Acetyl-L-serine + CoA (R00586, EC 2.3.1.30). Catalysed by serine O-acetyltransferase: cysE (electrica_00138).
(2) O-Acetyl-L-serine + Hydrogen sulfide => L-Cysteine. O-Acetyl-L-serine + Hydrogen sulfide <=> L-Cysteine + Acetate (R00897, EC 2.5.1.47). Catalysed by cysteine synthase: sbnA (electrica_03909).

Reaction sequence 10
(1) Acetyl-CoA <=> Acetyl phosphate. Acetyl-CoA + Orthophosphate <=> CoA + Acetyl phosphate (R00230, EC 2.3.1.8). Catalysed by phosphate acetyltransferase: pta_1 (electrica_01460), pta_2 (electrica_01760); putative phosphotransacetylase: pduL_1 (electrica_02003), pduL_2 (electrica_04432).
(2) Acetyl phosphate <=> Acetate. ATP + Acetate <=> ADP + Acetyl phosphate (R00315, EC 2.7.2.1). Catalysed by acetate kinase: ackA (electrica_01461).

Reaction sequence 11 (genes listed for only part of it)
(1) CO2 + D-Ribulose 1,5-bisphosphate => 3-Phospho-D-glycerate. Reaction R00024. No gene is listed for this step.
(2) 3-Phospho-D-glycerate <=> 3-Phospho-D-glyceroyl phosphate. Reaction R01512 (pgk), as in step 7 of reaction sequence 2.
(3) 3-Phospho-D-glyceroyl phosphate <=> D-Glyceraldehyde 3-phosphate. Reaction R01061 (gap_1, gap_2), as in step 6 of reaction sequence 2.
(4) D-Glyceraldehyde 3-phosphate <=> Glycerone phosphate. Reaction R01015 (tpiA), as in step 5 of reaction sequence 2.
(5) D-Glyceraldehyde 3-phosphate + Glycerone phosphate <=> D-Fructose 1,6-bisphosphate. Reaction R01068 (gatY, fbaA_1, fbaA_2, fbaA_3, fbaB), as in step 4 of reaction sequence 2.
(6) D-Fructose 1,6-bisphosphate => D-Fructose 6-phosphate. D-Fructose 1,6-bisphosphate + H2O <=> D-Fructose 6-phosphate + Orthophosphate (R00762, EC 3.1.3.11). Catalysed by fructose-1,6-bisphosphatase II: glpX (electrica_00092); fructose-1,6-bisphosphatase I: fbp (electrica_04578).
(7) D-Fructose 6-phosphate + D-Glyceraldehyde 3-phosphate <=> D-Erythrose 4-phosphate + D-Xylulose 5-phosphate. Reaction R01067 (tktA_1, tktB_1, tktA_2, dxs_1, tktA_3, tktB_2, dxs_2), as in step 8 of reaction sequence 1.
(8) D-Erythrose 4-phosphate + Glycerone phosphate => Sedoheptulose 1,7-bisphosphate. Sedoheptulose 1,7-bisphosphate <=> Glycerone phosphate + D-Erythrose 4-phosphate (R01829, EC 4.1.2.13). Catalysed by fructose-bisphosphate aldolase, class II: gatY, fbaA_1, fbaA_2, fbaA_3; fructose-bisphosphate aldolase, class I: fbaB.
(9) From the product of step 7: D-Erythrose 4-phosphate + D-Fructose 6-phosphate <=> Sedoheptulose 7-phosphate + D-Glyceraldehyde 3-phosphate. Reaction R08575 (tal), as in step 7 of reaction sequence 1.
(10) From the product of step 8: Sedoheptulose 1,7-bisphosphate => Sedoheptulose 7-phosphate. Reaction R01845. No gene is listed for this step.
(11) Sedoheptulose 7-phosphate + D-Glyceraldehyde 3-phosphate <=> D-Ribose 5-phosphate + D-Xylulose 5-phosphate. Reaction R01641 (tktA_1, tktB_1, tktA_2, dxs_1, tktA_3, tktB_2, dxs_2), as in step 6 of reaction sequence 1.
(12) D-Ribose 5-phosphate <=> D-Ribulose 5-phosphate. Reaction R01056 (rpiA, ywlF), as in step 5 of reaction sequence 1.
(13) From the product of step 11: D-Xylulose 5-phosphate <=> D-Ribulose 5-phosphate. Reaction R01529 (rpe), as in step 4 of reaction sequence 1.
(14) D-Ribulose 5-phosphate => D-Ribulose 1,5-bisphosphate. ATP + D-Ribulose 5-phosphate <=> ADP + D-Ribulose 1,5-bisphosphate (R01523, EC 2.7.1.19). Catalysed by phosphoribulokinase: cfxP (electrica_00362).

Reaction sequence 12 (genes listed for only part of it)
(1) Acetyl-CoA <=> Pyruvate. Reaction R01196 (nifJ_1, nifJ_2), as in the alternative to steps 1-3 of reaction sequence 8. Alternatively: Reaction R10866 (nifJ_1, nifJ_2), as in the alternative to steps 1-3 of reaction sequence 8.
(2) Pyruvate => Phosphoenolpyruvate. ATP + Pyruvate + H2O <=> AMP + Phosphoenolpyruvate + Orthophosphate (R00199, EC 2.7.9.2). Catalysed by pyruvate, water dikinase: ppsA (electrica_02107).
(3) Phosphoenolpyruvate => Oxaloacetate. Orthophosphate + Oxaloacetate <=> H2O + Phosphoenolpyruvate + CO2 (R00345, EC 4.1.1.31). Catalysed by phosphoenolpyruvate carboxylase: ppc (electrica_04941).
(4) Oxaloacetate <=> (S)-Malate. Reaction R00342 (mdh), as in step 10 of reaction sequence 3.
(5) (S)-Malate <=> Fumarate. Reaction R01082 (fumA, fumB, fumC), as in step 9 of reaction sequence 3.
(6) Fumarate <=> Succinate. Reaction R02164 (sdhA, sdhB, sdhC, sdhD, frdA, frdB, frdC, frdD), as in step 8 of reaction sequence 3.
(7) Succinate <=> Succinyl-CoA. Reaction R00405 (sucD, sucC), as in step 7 of reaction sequence 3.
(8) Succinyl-CoA <=> 2-Oxoglutarate. Reaction R01197. No gene is listed for this step.
(9) 2-Oxoglutarate <=> Isocitrate. Reaction R00267 (icd), as in step 3 of reaction sequence 3.
(10) Isocitrate => cis-Aconitate. Reaction R01900 (acnB_2, acnA), as in step 2 of reaction sequence 3.
(11) cis-Aconitate => Citrate. Reaction R01325 (acnB_2, acnA), as in step 2 of reaction sequence 3.
(12) Citrate => (3S)-Citryl-CoA. Reaction R01322. No gene is listed for this step.
(13) (3S)-Citryl-CoA => Oxaloacetate + Acetyl-CoA. Reaction R00354. No gene is listed for this step.

Further reactions
  Acetyl-CoA => Malonyl-CoA. ATP + Acetyl-CoA + HCO3- <=> ADP + Orthophosphate + Malonyl-CoA (R00742, EC 6.4.1.2). Catalysed by acetyl-CoA carboxylase, biotin carboxylase subunit: accC (electrica_00439); acetyl-CoA carboxylase carboxyl transferase subunit alpha: accA (electrica_04148); acetyl-CoA carboxylase carboxyl transferase subunit beta: accD_1 (electrica_01434); acetyl-CoA carboxylase biotin carboxyl carrier protein: accB (electrica_00440).
  3-Hydroxypropionyl-CoA => Propenoyl-CoA. 3-Hydroxypropionyl-CoA <=> Propenoyl-CoA + H2O (R03045, EC 4.2.1.17). Catalysed by 3-hydroxyacyl-CoA dehydrogenase / enoyl-CoA hydratase / 3-hydroxybutyryl-CoA epimerase: fadJ (electrica_01417); 3-hydroxyacyl-CoA dehydrogenase / enoyl-CoA hydratase / 3-hydroxybutyryl-CoA epimerase / enoyl-CoA isomerase: fadB (electrica_04849).
  Crotonoyl-CoA <=> (S)-3-Hydroxybutanoyl-CoA. (S)-3-Hydroxybutanoyl-CoA <=> Crotonoyl-CoA + H2O (R03026, EC 4.2.1.17). Catalysed by 3-hydroxyacyl-CoA dehydrogenase / enoyl-CoA hydratase / 3-hydroxybutyryl-CoA epimerase: fadJ; 3-hydroxyacyl-CoA dehydrogenase / enoyl-CoA hydratase / 3-hydroxybutyryl-CoA epimerase / enoyl-CoA isomerase: fadB.
  (S)-3-Hydroxybutanoyl-CoA <=> Acetoacetyl-CoA. (S)-3-Hydroxybutanoyl-CoA + NAD+ <=> Acetoacetyl-CoA + NADH + H+ (R01975, EC 1.1.1.35). Catalysed by 3-hydroxyacyl-CoA dehydrogenase / enoyl-CoA hydratase / 3-hydroxybutyryl-CoA epimerase: fadJ; 3-hydroxyacyl-CoA dehydrogenase / enoyl-CoA hydratase / 3-hydroxybutyryl-CoA epimerase / enoyl-CoA isomerase: fadB.
  Acetoacetyl-CoA <=> Acetyl-CoA. 2 Acetyl-CoA <=> CoA + Acetoacetyl-CoA (R00238, EC 2.3.1.9). Catalysed by acetyl-CoA C-acetyltransferase: thlA_3 (electrica_00848), thlA_4 (electrica_02177).
  Glycine => L-Serine. 5,10-Methylenetetrahydrofolate + Glycine + H2O <=> Tetrahydrofolate + L-Serine (R00945, EC 2.1.2.1). Catalysed by glycine hydroxymethyltransferase: glyA (electrica_01227).
  (S)-Malate <=> Pyruvate. (S)-Malate + NAD+ <=> Pyruvate + CO2 + NADH + H+ (R00214, EC 1.1.1.38). Catalysed by malate dehydrogenase (oxaloacetate-decarboxylating): maeA_1 (electrica_01869), maeA_2 (electrica_02582).
  Acetate => Acetyl-CoA. ATP + Acetate + CoA <=> AMP + Diphosphate + Acetyl-CoA (R00235, EC 6.2.1.1). Catalysed by acetyl-CoA synthetase: acs (electrica_04719).
  CO2 => Formate. CO2 + Hydrogen <=> Formate (R12754, EC 1.17.98.5). Catalysed by formate dehydrogenase (hydrogenase) / hydrogen-dependent carbon dioxide reductase: fdhF_1 (electrica_02153), fdhF_3 (electrica_04714), fdhF_4 (electrica_04716).
  10-Formyltetrahydrofolate => 5,10-Methenyltetrahydrofolate. 5,10-Methenyltetrahydrofolate + H2O <=> 10-Formyltetrahydrofolate + H+ (R01655, EC 3.5.4.9). Catalysed by methylenetetrahydrofolate dehydrogenase (NADP+) / methenyltetrahydrofolate cyclohydrolase: folD (electrica_03820).
  5,10-Methenyltetrahydrofolate => 5,10-Methylenetetrahydrofolate. 5,10-Methylenetetrahydrofolate + NADP+ <=> 5,10-Methenyltetrahydrofolate + NADPH (R01220, EC 1.5.1.5). Catalysed by methylenetetrahydrofolate dehydrogenase (NADP+) / methenyltetrahydrofolate cyclohydrolase: folD.
  5,10-Methylenetetrahydrofolate => 5-Methyltetrahydrofolate. 5-Methyltetrahydrofolate + NAD+ <=> 5,10-Methylenetetrahydrofolate + NADH + H+ (R07168, EC 1.5.1.54). Catalysed by methylenetetrahydrofolate reductase (NADH): metF (electrica_04946).
  3-Oxopropanoate => Acetyl-CoA. 3-Oxopropanoate + CoA + NAD+ <=> Acetyl-CoA + CO2 + NADH + H+ (R00705, EC 1.2.1.18, 1.2.1.27). Catalysed by malonate-semialdehyde dehydrogenase (acetylating) / methylmalonate-semialdehyde dehydrogenase: iolA (electrica_04539).
  3-Oxopropanoate => Acetyl-CoA. 3-Oxopropanoate + CoA + NADP+ <=> Acetyl-CoA + CO2 + NADPH + H+ (R00706, EC 1.2.1.18). Catalysed by malonate-semialdehyde dehydrogenase (acetylating) / methylmalonate-semialdehyde dehydrogenase: iolA.
  2-Dehydro-3-deoxy-D-gluconate => 2-Dehydro-3-deoxy-6-phospho-D-gluconate. ATP + 2-Dehydro-3-deoxy-D-gluconate <=> ADP + 2-Dehydro-3-deoxy-6-phospho-D-gluconate (R01541, EC 2.7.1.45). Catalysed by 2-dehydro-3-deoxygluconokinase: kdgK_1 (electrica_00192), ydjH_1 (electrica_00228).
  Oxaloacetate => Phosphoenolpyruvate. ATP + Oxaloacetate <=> ADP + Phosphoenolpyruvate + CO2 (R00341, EC 4.1.1.49). Catalysed by phosphoenolpyruvate carboxykinase (ATP): pckA (electrica_00330).
  (S)-Malate <=> Pyruvate + CO2. (S)-Malate + NADP+ <=> Pyruvate + CO2 + NADPH + H+ (R00216, EC 1.1.1.40). Catalysed by malate dehydrogenase (oxaloacetate-decarboxylating)(NADP+): maeB (electrica_01339).
  D-Ribose 5-phosphate <=> 5-Phospho-alpha-D-ribose 1-diphosphate. ATP + D-Ribose 5-phosphate <=> AMP + 5-Phospho-alpha-D-ribose 1-diphosphate (R01049, EC 2.7.6.1). Catalysed by ribose-phosphate pyrophosphokinase: prs (electrica_02028).
  2-Oxoglutarate <=> L-Glutamate. L-Glutamate + NADP+ + H2O <=> 2-Oxoglutarate + Ammonia + NADPH + H+ (R00248, EC 1.4.1.3). Catalysed by glutamate dehydrogenase (NAD(P)+): gdhA_1 (electrica_02703).
  (Z)-But-2-ene-1,2,3-tricarboxylate <=> (2S,3R)-3-Hydroxybutane-1,2,3-tricarboxylate. (2S,3R)-3-Hydroxybutane-1,2,3-tricarboxylate <=> (Z)-But-2-ene-1,2,3-tricarboxylate + H2O (R04425, EC 4.2.1.99). Catalysed by aconitate hydratase 2 / 2-methylisocitrate dehydratase: acnB_2; aconitate hydratase A / 2-methylisocitrate dehydratase: acnA.
  (S)-3-Hydroxybutanoyl-CoA <=> Acetoacetyl-CoA. (S)-3-Hydroxybutanoyl-CoA + NADP+ <=> Acetoacetyl-CoA + NADPH + H+ (R01976, EC 1.1.1.157). Catalysed by 3-hydroxybutyryl-CoA dehydrogenase: mmgB (electrica_02176), paaH (electrica_02712).
  2-Oxoglutarate => Succinyl-CoA. 2-Oxoglutarate + CoA + NAD+ <=> Succinyl-CoA + CO2 + NADH + H+ (R08549, EC 1.2.1.105). Catalysed by 2-oxoglutarate dehydrogenase E1 component: sucA; dihydrolipoyl dehydrogenase: lpd, lpdA; 2-oxoglutarate dehydrogenase E2 component (dihydrolipoamide succinyltransferase): sucB.
  alpha-D-Glucose 6-phosphate <=> beta-D-Fructose 6-phosphate (R02740, EC 5.3.1.9). Catalysed by glucose-6-phosphate isomerase: pgi.
  L-Serine => Ammonia + Pyruvate. L-Serine <=> Pyruvate + Ammonia (R00220, EC 4.3.1.17, 4.3.1.19). Catalysed by L-serine dehydratase: sdaB (electrica_00918), sdaA (electrica_01914); threonine dehydratase: ilvA (electrica_04913).
  Formate => CO2. Formate + NAD+ <=> H+ + CO2 + NADH (R00519, EC 1.17.1.9). Catalysed by formate dehydrogenase major subunit: fdoG_1 (electrica_04988), fdoG_2 (electrica_04990); formate dehydrogenase iron-sulfur subunit: fdoH_1 (electrica_04113), fdoH_2 (electrica_04991); formate dehydrogenase subunit gamma: fdoI_1 (electrica_04114), fdoI_2 (electrica_04992).
  D-Gluconic acid => 6-Phospho-D-gluconate. ATP + D-Gluconic acid <=> ADP + 6-Phospho-D-gluconate (R01737, EC 2.7.1.12). Catalysed by gluconokinase: gntK (electrica_00298).
  Formaldehyde => Formate. S-Formylglutathione + H2O <=> Formate + Glutathione (R00527, EC 3.1.2.12). Catalysed by S-formylglutathione hydrolase: yeiG (electrica_01556).
  Formaldehyde => Formate. S-(Hydroxymethyl)glutathione + NAD+ <=> S-Formylglutathione + NADH + H+ (R06983, EC 1.1.1.284). Catalysed by S-(hydroxymethyl)glutathione dehydrogenase / alcohol dehydrogenase: frmA (electrica_02687).
  D-Glucono-1,5-lactone => D-Gluconic acid. D-Glucono-1,5-lactone + H2O <=> D-Gluconic acid (R01519, EC 3.1.1.17). Catalysed by gluconolactonase: gnl (electrica_00163).

Name of this pathway: Carbon metabolism - Klebsiella electrica
KEGG pathway ree01200
Class: Pathway map

Modules complete in this genome
  Serine biosynthesis, glycerate-3P => serine (M00020)
  Cysteine biosynthesis, serine => cysteine (M00021)
  Citrate cycle, first carbon oxidation, oxaloacetate => 2-oxoglutarate (M00010)
  Citrate cycle, second carbon oxidation, 2-oxoglutarate => oxaloacetate (M00011)
  Glyoxylate cycle (M00012)
  Glycolysis, core module involving three-carbon compounds (M00002)
  Pentose phosphate pathway (Pentose phosphate cycle) (M00004)
  PRPP biosynthesis, ribose-5P => PRPP (M00005)
  Pentose phosphate pathway, oxidative phase, glucose-6P => ribulose-5P (M00006)
  Glycolysis (Embden-Meyerhof pathway), glucose => pyruvate (M00001)
  Pentose phosphate pathway, non-oxidative phase, fructose-6P => ribose-5P (M00007)
  Entner-Doudoroff pathway, glucose-6P => glyceraldehyde-3P + pyruvate (M00008)
  Citrate cycle (TCA cycle, Krebs cycle) (M00009)
  Glycine cleavage system (M00621)
  Phosphate acetyltransferase-acetate kinase pathway, acetyl-CoA => acetate (M00579)
  CAM (Crassulacean acid metabolism), dark (M00168)
  Pyruvate oxidation, pyruvate => acetyl-CoA (M00307)
